matlab (LabFisUFV/lista-GEM): Tryptophan metabolism
Organism: an organism or community that the file does not name
24 reactions and 24 genes.
The model file names no subsystems; reactions are grouped by the subsystem or pathway that their identifiers have in BiGG, VMH, KEGG or MetaCyc, so a group may be only a fragment of its pathway.

1. acetyl-CoA C-acetyltransferase, EC 2.3.1.9
   2 acetyl-CoA → acetoacetyl-CoA + coenzyme A  (cytoplasm)
   Genes: ODQ70042.1 or ODQ73140.1 or ODQ74452.1 or ODQ76795.1
   Note: Included by getModelFromHomology

2. acetyl-CoA C-acetyltransferase, EC 2.3.1.9
   2 acetyl-CoA → acetoacetyl-CoA + coenzyme A  (mitochondrion)
   Genes: ODQ70042.1 or ODQ73140.1 or ODQ74452.1 or ODQ76795.1
   Note: Included by getModelFromHomology

3. aldehyde dehydrogenase (acetylaldehyde, NAD), EC 1.2.1.5
   acetaldehyde + H2O + NAD → acetate + 2 H+ + NADH  (mitochondrion)
   Genes: ODQ69191.1 or ODQ69510.1 or ODQ70419.1 or ODQ71777.1 or ODQ72007.1 or ODQ73381.1 or ODQ75322.1 or ODQ69510.1 or ODQ70419.1 or ODQ72007.1 or ODQ73381.1 or ODQ75322.1 or ODQ69191.1 or ODQ69510.1 or ODQ70419.1 or ODQ72007.1 or ODQ73381.1 or ODQ75322.1 or ODQ69191.1 or ODQ69510.1 or ODQ70419.1 or ODQ72007.1 or ODQ73381.1 or ODQ75322.1
   Note: Included by getModelFromHomology

4. aldehyde dehydrogenase (acetylaldehyde, NADP), EC 1.2.1.5
   acetaldehyde + H2O + NADP(+) → acetate + 2 H+ + NADPH  (mitochondrion)
   Genes: ODQ69191.1 or ODQ69510.1 or ODQ70419.1 or ODQ71777.1 or ODQ72007.1 or ODQ73381.1 or ODQ75322.1 or ODQ69510.1 or ODQ70419.1 or ODQ72007.1 or ODQ73381.1 or ODQ75322.1 or ODQ69191.1 or ODQ69510.1 or ODQ70419.1 or ODQ72007.1 or ODQ73381.1 or ODQ75322.1 or ODQ69191.1 or ODQ69510.1 or ODQ70419.1 or ODQ72007.1 or ODQ73381.1 or ODQ75322.1
   Note: Included by getModelFromHomology

5. aldehyde dehydrogenase (indole-3-acetaldehyde, NAD), EC 1.2.1.5
   H2O + indol-3-ylacetaldehyde + NAD → 2 H+ + indole-3-acetate + NADH  (mitochondrion)
   Genes: ODQ69191.1 or ODQ69510.1 or ODQ70419.1 or ODQ71777.1 or ODQ72007.1 or ODQ73381.1 or ODQ75322.1 or ODQ69510.1 or ODQ70419.1 or ODQ72007.1 or ODQ73381.1 or ODQ75322.1 or ODQ69191.1 or ODQ69510.1 or ODQ70419.1 or ODQ72007.1 or ODQ73381.1 or ODQ75322.1 or ODQ69191.1 or ODQ69510.1 or ODQ70419.1 or ODQ72007.1 or ODQ73381.1 or ODQ75322.1
   Note: Included by getModelFromHomology

6. aldehyde dehydrogenase (indole-3-acetaldehyde, NADP), EC 1.2.1.5
   H2O + indol-3-ylacetaldehyde + NADP(+) → 2 H+ + indole-3-acetate + NADPH  (mitochondrion)
   Genes: ODQ69191.1 or ODQ69510.1 or ODQ70419.1 or ODQ71777.1 or ODQ72007.1 or ODQ73381.1 or ODQ75322.1 or ODQ69510.1 or ODQ70419.1 or ODQ72007.1 or ODQ73381.1 or ODQ75322.1 or ODQ69191.1 or ODQ69510.1 or ODQ70419.1 or ODQ72007.1 or ODQ73381.1 or ODQ75322.1 or ODQ69191.1 or ODQ69510.1 or ODQ70419.1 or ODQ72007.1 or ODQ73381.1 or ODQ75322.1
   Note: Included by getModelFromHomology

7. Aminobutyraldehyde dehydrogenase, EC 1.2.1.5
   4-aminobutanal + H2O + NAD → gamma-aminobutyrate + 2 H+ + NADH  (mitochondrion)
   Genes: ODQ69191.1 or ODQ69510.1 or ODQ70419.1 or ODQ71777.1 or ODQ72007.1 or ODQ73381.1 or ODQ75322.1 or ODQ69510.1 or ODQ70419.1 or ODQ72007.1 or ODQ73381.1 or ODQ75322.1 or ODQ69191.1 or ODQ69510.1 or ODQ70419.1 or ODQ72007.1 or ODQ73381.1 or ODQ75322.1 or ODQ69191.1 or ODQ69510.1 or ODQ70419.1 or ODQ72007.1 or ODQ73381.1 or ODQ75322.1
   Note: Included by getModelFromHomology

8. catalase, EC 1.11.1.6
   2 hydrogen peroxide → 2 H2O + oxygen  (cytoplasm)
   Genes: ODQ71374.1 or ODQ72377.1 or ODQ73170.1
   Note: Included by getModelFromHomology

9. catalase, EC 1.11.1.6
   2 hydrogen peroxide → 2 H2O + oxygen  (peroxisome)
   Genes: ODQ71374.1 or ODQ72377.1 or ODQ73170.1 or ODQ73170.1
   Note: Included by getModelFromHomology

10. kynureninase, EC 3.7.1.3
   H2O + L-kynurenine → anthranilate + H+ + L-alanine  (cytoplasm)
   Genes: ODQ75506.1
   Note: Included by getModelFromHomology

11. kynurenine aminotransferase, EC 2.6.1.7
   L-kynurenine + pyruvate ⇌ L-alanine + kynurenic acid  (cytoplasm)
   Genes: ODQ72953.1
   Note: Included by getModelFromHomology

12. kynurenine 3-monooxygenase, EC 1.14.13.9
   H+ + L-kynurenine + NADPH + oxygen → 3-hydroxy-L-kynurenine + H2O + NADP(+)  (cytoplasm)
   Genes: ODQ75515.1
   Note: Included by getModelFromHomology

13. 3-hydroxy-L-kynurenine hydrolase, EC 3.7.1.3
   3-hydroxy-L-kynurenine + H2O → 3-hydroxyanthranilate + L-alanine  (cytoplasm)
   Genes: ODQ75506.1
   Note: Included by getModelFromHomology

14. 3-hydroxyanthranilate 3,4-dioxygenase, EC 1.13.11.6
   3-hydroxyanthranilate + oxygen → 2-amino-3-carboxymuconate-6-semialdehyde + H+  (cytoplasm)
   Genes: ODQ69890.1
   Note: Included by getModelFromHomology

15. aldehyde dehydrogenase (acetaldehyde, NADP), EC 1.2.1.4
   acetaldehyde + H2O + NADP(+) → acetate + 2 H+ + NADPH  (cytoplasm)
   Genes: ODQ69510.1 or ODQ70419.1 or ODQ72007.1 or ODQ73381.1 or ODQ75322.1 or ODQ69191.1 or ODQ69510.1 or ODQ70419.1 or ODQ72007.1 or ODQ73381.1 or ODQ75322.1 or ODQ69191.1 or ODQ69510.1 or ODQ70419.1 or ODQ72007.1 or ODQ73381.1 or ODQ75322.1
   Note: Included by getModelFromHomology

16. aldehyde dehydrogenase (indole-3-acetaldehyde, NADP), EC 1.2.1.4
   H2O + indol-3-ylacetaldehyde + NADP(+) → 2 H+ + indole-3-acetate + NADPH  (cytoplasm)
   Genes: ODQ69510.1 or ODQ70419.1 or ODQ72007.1 or ODQ73381.1 or ODQ75322.1 or ODQ69191.1 or ODQ69510.1 or ODQ70419.1 or ODQ72007.1 or ODQ73381.1 or ODQ75322.1 or ODQ69191.1 or ODQ69510.1 or ODQ70419.1 or ODQ72007.1 or ODQ73381.1 or ODQ75322.1
   Note: Included by getModelFromHomology

17. L-tryptophan:oxygen 2,3-oxidoreductase (decyclizing), EC 1.13.11.52
   L-tryptophan + oxygen → N-formyl-L-kynurenine  (cytoplasm)
   Genes: ODQ76624.1
   Note: Identified from homology to Yarrowia lipolytica

18. 2-aminoadipate transaminase, EC 2.6.1.39, 2.6.1.57, 2.6.1.7
   2-oxoadipic acid + L-glutamate ⇌ 2-oxoglutarate + L-2-aminoadipate  (cytoplasm)
   Genes: ODQ72953.1
   Note: Included by getModelFromHomology

19. phenylalanine transaminase, EC 2.6.1.39, 2.6.1.57
   2-oxoglutarate + L-phenylalanine ⇌ keto-phenylpyruvate + L-glutamate  (cytoplasm)
   Genes: ODQ70471.1 or ODQ70511.1
   Note: Included by getModelFromHomology

20. tyrosine transaminase, EC 2.6.1.39, 2.6.1.57
   3-(4-hydroxyphenyl)pyruvate + L-glutamate ⇌ 2-oxoglutarate + L-tyrosine  (cytoplasm)
   Genes: ODQ70471.1 or ODQ70511.1
   Note: Included by getModelFromHomology

21. tryptophan transaminase, EC 2.6.1.39, 2.6.1.57
   2-oxoglutarate + L-tryptophan → indole-3-pyruvate + L-glutamate  (cytoplasm)
   Genes: ODQ70471.1 or ODQ70511.1
   Note: Included by getModelFromHomology

22. glycine-cleavage complex (lipoamide), EC 1.2.4.2, 1.4.4.2, 1.8.1.4, 2.1.2.10, 2.3.1.61
   dihydrolipoamide + NAD → H+ + lipoamide + NADH  (mitochondrion)
   Genes: (ODQ72966.1 and ODQ76554.1 and ODQ74141.1) or (ODQ72966.1 and ODQ76554.1 and ODQ74141.1) or ODQ74141.1
   Note: Included by getModelFromHomology

23. oxoglutarate dehydrogenase (lipoamide), EC 1.2.4.2, 1.8.1.4, 2.3.1.61
   2-oxoglutarate + H+ + lipoamide → carbon dioxide + S(8)-succinyldihydrolipoamide  (mitochondrion)
   Genes: ODQ72966.1 and ODQ76554.1 and ODQ74141.1
   Note: Included by getModelFromHomology

24. oxoglutarate dehydrogenase (dihydrolipoamide S-succinyltransferase), EC 1.2.4.2, 1.8.1.4, 2.3.1.61
   coenzyme A + S(8)-succinyldihydrolipoamide → dihydrolipoamide + succinyl-CoA  (mitochondrion)
   Genes: ODQ72966.1 and ODQ76554.1 and ODQ74141.1
   Note: Included by getModelFromHomology